Path2Models BMID000000142233: One carbon pool by folate
Organism: Escherichia coli O150:H5 (strain SE15)
26 reactions and 23 genes.
The model assigns no subsystems; reactions are grouped by the KEGG pathway of their KEGG reaction, so a group may be only a fragment of its pathway. Arrows are two-way because the pipeline did not curate directions.

1. 5,10-Methylenetetrahydrofolate:dUMP C-methyltransferase, EC 2.1.1.45
   (6R)-5,10-methylenetetrahydrofolate + dUMP <-> dTMP + dihydrofolate(2-)  (intracellular)
   Genes: ECSF_2642 or MetaCyc_GIA0_2700_MONOMER

2. 5,6,7,8-tetrahydrofolate:NAD+ oxidoreductase, EC 1.5.1.3
   H(+) + NADH(2-) + dihydrofolate(2-) <-> (6S)-5,6,7,8-tetrahydrofolate + NAD(+)  (intracellular)
   Genes: ECSF_0053 or ECSF_1467

3. dihydrofolate:NAD+ oxidoreductase, EC 1.5.1.3
   H(+) + NADH(2-) + folate <-> dihydrofolate(2-) + NAD(+)  (intracellular)
   Genes: ECSF_0053

4. 5,6,7,8-tetrahydrofolate:NADP+ oxidoreductase, EC 1.5.1.3
   H(+) + dihydrofolate(2-) + NADPH <-> NADP(+) + (6S)-5,6,7,8-tetrahydrofolate  (intracellular)
   Genes: ECSF_0053 or ECSF_1467 or MetaCyc_GIA0_53_MONOMER

5. dihydrofolate:NADP+ oxidoreductase, EC 1.5.1.3
   H(+) + NADPH + folate <-> dihydrofolate(2-) + NADP(+)  (intracellular)
   Genes: ECSF_0053

6. 5-methyltetrahydrofolate:NADP+ oxidoreductase, EC 1.5.1.20, 1.7.99.5
   H(+) + (6R)-5,10-methylenetetrahydrofolate + NADPH <-> 5-methyltetrahydrofolate(2-) + NADP(+)  (intracellular)
   Genes: ECSF_3803

7. 5-Methyltetrahydrofolate:L-homocysteine S-methyltransferase, EC 2.1.1.13, 2.1.1.14
   L-methionine zwitterion + (6S)-5,6,7,8-tetrahydrofolate <-> homocysteine zwitterion + 5-methyltetrahydrofolate(2-)  (intracellular)
   Genes: ECSF_3868 or ECSF_3669

8. 5-methyltetrahydrofolate:NAD+ oxidoreductase, EC 1.5.1.20
   H(+) + NADH(2-) + (6R)-5,10-methylenetetrahydrofolate <-> 5-methyltetrahydrofolate(2-) + NAD(+)  (intracellular)
   Genes: ECSF_3803 or MetaCyc_GIA0_3888_MONOMER

9. 5-methyltetrahydrofolate:ferredoxin oxidoreductase, EC 1.5.7.1
   2 H(+) + 2 reduced ferredoxin + (6R)-5,10-methylenetetrahydrofolate <-> 2 oxidized ferredoxin + 5-methyltetrahydrofolate(2-)  (intracellular)
   Genes: ECSF_3803 or MetaCyc_GIA0_3888_MONOMER

10. Trimethylsulfonium:tetrahydrofolate N-methyltransferase, EC 2.1.1.19
   H(+) + 5-methyltetrahydrofolate(2-) + dimethyl sulfide <-> trimethylsulfonium + (6S)-5,6,7,8-tetrahydrofolate  (intracellular)

11. 10-Formyltetrahydrofolate:5'-phosphoribosylglycinamide formyltransferase, EC 2.1.2.2
   H(+) + N(2)-formyl-N(1)-(5-phospho-D-ribosyl)glycinamide(2-) + (6S)-5,6,7,8-tetrahydrofolate <-> 10-formyltetrahydrofolate(2-) + N(1)-(5-phospho-D-ribosyl)glycinamide(1-)  (intracellular)
   Genes: ECSF_1707 or ECSF_2341 or ECSF_3860 or MetaCyc_GIA0_2387_MONOMER

12. 10-Formyltetrahydrofolate:5'-phosphoribosyl-5-amino-4-imidazolecarboxamide formyltransferase, EC 2.1.2.3
   10-formyltetrahydrofolate(2-) + 5-amino-1-(5-phospho-D-ribosyl)imidazole-4-carboxamide(2-) <-> 5-formamido-1-(5-phospho-D-ribosyl)imidazole-4-carboxamide(2-) + (6S)-5,6,7,8-tetrahydrofolate  (intracellular)
   Genes: ECSF_3860 or ECSF_1707 or ECSF_2341 or MetaCyc_GIA0_3954_MONOMER

13. 5,10-Methylenetetrahydrofolate:glycine hydroxymethyltransferase, EC 2.1.2.1
   (6R)-5,10-methylenetetrahydrofolate + H2O + glycine <-> L-serine + (6S)-5,6,7,8-tetrahydrofolate  (intracellular)
   Genes: ECSF_2389 or ECSF_2699 or MetaCyc_GIA0_2435_MONOMER

14. S-aminomethyldihydrolipoylprotein:(6S)-tetrahydrofolate aminomethyltransferase (ammonia-forming), EC 2.1.2.10
   NH4(+) + dihydrolipoylprotein + (6R)-5,10-methylenetetrahydrofolate <-> (6S)-5,6,7,8-tetrahydrofolate + S(8)-aminomethyldihydrolipoylprotein  (intracellular)
   Genes: ECSF_2699 or ECSF_2389

15. 10-Formyltetrahydrofolate amidohydrolase, EC 3.5.1.10
   H2O + 10-formyltetrahydrofolate(2-) <-> H(+) + formate + (6S)-5,6,7,8-tetrahydrofolate  (intracellular)
   Genes: ECSF_1213 or MetaCyc_GIA0_1241_MONOMER

16. Formate:tetrahydrofolate ligase (ADP-forming), EC 3.5.4.9, 6.3.4.3
   ATP + formate + (6S)-5,6,7,8-tetrahydrofolate <-> 10-formyltetrahydrofolate(2-) + ADP + phosphate  (intracellular)
   Genes: ECSF_1707 or ECSF_2341 or ECSF_3860

17. 5,10-Methenyltetrahydrofolate 5-hydrolase (decyclizing), EC 3.5.4.9, 6.3.4.3
   H2O + (6R)-5,10-methenyltetrahydrofolate <-> H(+) + 10-formyltetrahydrofolate(2-)  (intracellular)
   Genes: ECSF_0492 or MetaCyc_GIA0_500_MONOMER

18. 10-Formyltetrahydrofolate:L-methionyl-tRNA N-formyltransferase, EC 2.1.2.9
   (6S)-5,6,7,8-tetrahydrofolate + N-formylmethionyl-tRNA(fMet) <-> 10-formyltetrahydrofolate(2-) + Met-tRNA(Met)  (intracellular)
   Genes: ECSF_3112

19. R04326, EC 2.1.2.2
   H2O + N(1)-(5-phospho-D-ribosyl)glycinamide(1-) + (6R)-5,10-methenyltetrahydrofolate <-> 2 H(+) + N(2)-formyl-N(1)-(5-phospho-D-ribosyl)glycinamide(2-) + (6S)-5,6,7,8-tetrahydrofolate  (intracellular)
   Genes: ECSF_1707 or ECSF_2341

20. 5,6,7,8-tetrahydrofolate:NAD+ oxidoreductase, EC 1.5.1.3
   2 H(+) + 2 NADH(2-) + folate <-> (6S)-5,6,7,8-tetrahydrofolate + 2 NAD(+)  (intracellular)
   Genes: ECSF_0053

21. 5,10-methylenetetrahydrofolate:NAD+ oxidoreductase, EC 1.5.1.15, 1.5.1.5
   (6R)-5,10-methylenetetrahydrofolate + NAD(+) <-> NADH(2-) + (6R)-5,10-methenyltetrahydrofolate  (intracellular)
   Genes: ECSF_0492

22. 5,10-methylenetetrahydrofolate:NADP+ oxidoreductase, EC 1.5.1.5
   (6R)-5,10-methylenetetrahydrofolate + NADP(+) <-> (6R)-5,10-methenyltetrahydrofolate + NADPH  (intracellular)
   Genes: ECSF_0492 or MetaCyc_GIA0_500_MONOMER

23. 5-Formyltetrahydrofolate cyclo-ligase (ADP-forming), EC 6.3.3.2
   H(+) + ATP + 5-Formyltetrahydrofolate <-> H(+) + (6R)-5,10-methenyltetrahydrofolate + ADP + phosphate  (intracellular)
   Genes: ECSF_2705

24. S-Aminomethyldihydrolipoylprotein:(6S)-tetrahydrofolate aminomethyltransferase (ammonia-forming), EC 2.1.2.10
   H2O + (6R)-5,10-methenyltetrahydrofolate <-> H(+) + 5-Formyltetrahydrofolate  (intracellular)
   Genes: ECSF_2699

25. 5,6,7,8-tetrahydrofolate:NADP+ oxidoreductase, EC 1.5.1.3
   2 H(+) + 2 NADPH + folate <-> 2 NADP(+) + (6S)-5,6,7,8-tetrahydrofolate  (intracellular)
   Genes: ECSF_0053

26. 5,10-Methylenetetrahydrofolate:D-alanine 2-hydroxymethyltransferase, EC 2.1.2.7
   D-alanine zwitterion + (6R)-5,10-methylenetetrahydrofolate + H2O <-> 2-methylserine zwitterion + (6S)-5,6,7,8-tetrahydrofolate  (intracellular)
   Genes: ECSF_2389 or ECSF_2699